Glycerophospholipid metabolism in Escherichia coli P0305260 10 (part 1 of 2)
Subsystem of AGORA2 Escherichia coli P0305260 10, a genome-scale metabolic model of Escherichia coli P0305260 10, version 2.01. It holds 191 reactions and 27 genes.

reaction | equation | compartment | EC | gene rule | PMID
AIHPDCOATA: 14-methyl-hexa-decanoyl-ACP[acyl-carrier-protein] transferase | 14-methyl-hexa-decanoyl-ACP + CoA <=> acyl carrier protein + fa12coa,Anteiso-C17:0 CoA Anteisoheptadecanoyl-CoA | cytosol | 2.3.1.180 | ECP030526010_RS05840 | -
2MBCOATA: 2-methylbutanoyl-CoA[acyl-carrier-protein] transferase | 2-methylbutanoyl-CoA(4-) + acyl carrier protein <=> 2-methylbutanoyl-ACP,2-methylbutyryl-ACP + CoA | cytosol | 2.3.1.180 | ECP030526010_RS05840 | -
AIPDCOATA: 12-methyl-tetra-decanoyl-ACP[acyl-carrier-protein] transferase | 12-methyl-tetra-decanoyl-ACP + CoA <=> acyl carrier protein + fa4coa,Anteiso-C15:0 CoA Anteisopentadecanoyl-CoA | cytosol | 2.3.1.180 | ECP030526010_RS05840 | -
IBCOATA: 2-methylpropionyl-CoA[acyl-carrier-protein] transferase | acyl carrier protein + isobutyryl-CoA(4-) <=> 2-methylpropionyl-ACP,isobutyryl-ACP + CoA | cytosol | 2.3.1.180 | ECP030526010_RS05840 | -
IHDCOATA: 14-methyl-pentadecanoyl-ACP[acyl-carrier-protein] transferase | 14-methyl-pentadecanoyl-ACP + CoA <=> acyl carrier protein + fa6coa,Iso-C16:0 CoA Isohexadecanoyl-CoA | cytosol | 2.3.1.180 | ECP030526010_RS05840 | -
IHPDCOATA: 15-methyl-hexa-decanoyl-ACP[acyl-carrier-protein] transferase | 15-methyl-hexa-decanoyl-ACP + CoA <=> acyl carrier protein + fa11coa, Iso-C17:0 CoA Isoheptadecanoyl-CoA | cytosol | 2.3.1.180 | ECP030526010_RS05840 | -
IPDCOATA: 13-methyl-tetra-decanoyl-ACP[acyl-carrier-protein] transferase | 13-methyl-tetra-decanoyl-ACP + CoA <=> acyl carrier protein + fa3coa,Iso-C15:0 CoA Isopentadecanoyl-CoA | cytosol | 2.3.1.180 | ECP030526010_RS05840 | -
ITDCOATA: 12-methyl-tridecanoyl-ACP[acyl-carrier-protein] transferase | 12-methyl-tridecanoyl-ACP + CoA <=> acyl carrier protein + fa1coa,Iso-C14:0 CoA Isotetradecanoyl-CoA | cytosol | 2.3.1.180 | ECP030526010_RS05840 | -
IVCOATA: 3-methylbutanoyl-CoA[acyl-carrier-protein] transferase | acyl carrier protein + Isovaleryl-CoA <=> 3-methylbutanoyl-ACP,isovaleryl-ACP + CoA | cytosol | 2.3.1.180 | ECP030526010_RS05840 | -
PMTCOATA: hexadecanoyl-ACP[acyl-carrier-protein] transferase | CoA + Palmitoyl-ACP (n-C16:0ACP) <=> acyl carrier protein + Palmitoyl-CoA (n-C16:0CoA) | cytosol | 2.3.1.180 | ECP030526010_RS05840 | -
STCOATA: stearyl-ACP[acyl-carrier-protein] transferase | CoA + Octadecanoyl-ACP (n-C18:0ACP) <=> acyl carrier protein + Stearoyl-CoA (n-C18:0CoA) | cytosol | 2.3.1.180 | ECP030526010_RS05840 | -
TDCOATA: tetradecanoyl-ACP[acyl-carrier-protein] transferase | CoA + Myristoyl-ACP (n-C14:0ACP) <=> acyl carrier protein + Tetradecanoyl-CoA (n-C14:0CoA) | cytosol | 2.3.1.180 | ECP030526010_RS05840 | -
ACOAAGPAT140: myristoyl-1-acylglycerol-3-phosphate O-acyltransferase | 1-tetradecanoyl-sn-glycerol 3-phosphate + Tetradecanoyl-CoA (n-C14:0CoA) => CoA + 1,2-ditetradecanoyl-sn-glycerol 3-phosphate | cytosol | 2.3.1.51 | ECP030526010_RS16460 | -
DASYN140: CDP-diacylglycerol synthetase (n-C14:0) | CTP + H+ + 1,2-ditetradecanoyl-sn-glycerol 3-phosphate => CDP-1,2-ditetradecanoylglycerol + Diphosphate | cytosol | 2.7.7.41 | ECP030526010_RS00825 | -
CDAPPA140: CDP-Diacylglycerol pyrophostatase (n-C14:0) | CDP-1,2-ditetradecanoylglycerol + H2O => CMP + 2 H+ + 1,2-ditetradecanoyl-sn-glycerol 3-phosphate | cytosol | 3.6.1.26 | ECP030526010_RS21140 | -
PGSA140: Phosphatidylglycerol synthase (n-C14:0) | CDP-1,2-ditetradecanoylglycerol + Glycerol 3-phosphate => CMP + H+ + Phosphatidylglycerophosphate (ditetradecanoyl, n-C14:0) | cytosol | 2.7.8.5 | ECP030526010_RS10540 | -
PGPP140: phosphatidylglycerol phosphate phosphatase (n-C14:0) | H2O + Phosphatidylglycerophosphate (ditetradecanoyl, n-C14:0) => Phosphatidylglycerol (ditetradecanoyl, n-C14:0) + phosphate | cytosol | 3.1.3.27 | ECP030526010_RS02530 or ECP030526010_RS06770 | -
CLPNS140: myristoyl-cardiolipin synthase | 2 Phosphatidylglycerol (ditetradecanoyl, n-C14:0) <=> cardiolipin (tetratetradecanoyl, n-C14:0) + Glycerol | cytosol | 2.7.8.- | ECP030526010_RS10130 or ECP030526010_RS06540 | -
CLPNS160: palmitoyl-cardiolipin synthase | 2 Phosphatidylglycerol (dihexadecanoyl, n-C16:0) <=> cardiolipin (tetrahexadecanoyl, n-C16:0) + Glycerol | cytosol | 2.7.8.- | ECP030526010_RS06540 or ECP030526010_RS10130 | -
CLPNS180: stearoyl-cardiolipin synthase | 2 Phosphatidylglycerol (dioctadecanoyl, n-C18:0) <=> cardiolipin (tetraoctadecanoyl, n-C18:0) + Glycerol | cytosol | 2.7.8.- | ECP030526010_RS10130 or ECP030526010_RS06540 | -
CLPNSAI15: anteisopentadecanoyl-cardiolipin synthase | 2 Phosphatidylglycerol (12-methyl-tetradecanoyl, anteiso-C15) <=> cardiolipin (12-methyl-tetradecanoyl, anteiso-C15) + Glycerol | cytosol | 2.7.8.- | ECP030526010_RS06540 or ECP030526010_RS10130 | -
CLPNSAI17: anteisoheptadecanoyl-cardiolipin synthase | 2 Phosphatidylglycerol (14-methyl-hexadecanoyl, anteiso-C17) <=> cardiolipin (14-methyl-hexadecanoyl, anteiso-C17) + Glycerol | cytosol | 2.7.8.- | ECP030526010_RS10130 or ECP030526010_RS06540 | -
CLPNSI14: isotetradecanoyl-cardiolipin synthase | 2 Phosphatidylglycerol (12-methyltridecanoyl, iso-C14) <=> cardiolipin (12-methyl-tridecanoyl, iso-C14) + Glycerol | cytosol | 2.7.8.- | ECP030526010_RS06540 or ECP030526010_RS10130 | -
CLPNSI15: isopentadecanoyl-cardiolipin synthase | 2 Phosphatidylglycerol (13-methyltetradecanoyl, iso-C15) <=> cardiolipin (13-methyl-tetradecanoyl, iso-C15) + Glycerol | cytosol | 2.7.8.- | ECP030526010_RS10130 or ECP030526010_RS06540 | -
CLPNSI16: isohexadecanoyl-cardiolipin synthase | 2 Phosphatidylglycerol (14-methylpentadecanoyl, iso-C16) <=> cardiolipin (14-methyl-pentadecanoyl, iso-C16) + Glycerol | cytosol | 2.7.8.- | ECP030526010_RS06540 or ECP030526010_RS10130 | -
CLPNSI17: isoheptadecanoyl-cardiolipin synthase | 2 Phosphatidylglycerol (15-methyl-hexadecanoyl, iso-C17) <=> cardiolipin (15-methyl-hexadecanoyl, iso-C17) + Glycerol | cytosol | 2.7.8.- | ECP030526010_RS06540 or ECP030526010_RS10130 | -
GLYCDx: Glycerol dehydrogenase | Glycerol + NAD+ => glycerone + H+ + NADH | cytosol | 1.1.1.6 | ECP030526010_RS03335 or ECP030526010_RS21285 | -
GLYK: Glycerol Kinase | ATP + Glycerol => ADP + Glycerol 3-phosphate + H+ | cytosol | 2.7.1.30 | ECP030526010_RS21180 | -
G3PAT120: glycerol-3-phosphate acyltransferase (C12:0) | Dodecanoyl-ACP (n-C12:0ACP) + Glycerol 3-phosphate => 1-acyl-sn-glycerol 3-phosphate(2-) + acyl carrier protein | cytosol | 2.3.1.15 | ECP030526010_RS21780 or (ECP030526010_RS05830 and ECP030526010_RS16695) | -
AGPAT120: 1-tetradecanoyl-sn-glycerol 3-phosphate O-acyltransferase (n-C12:0) | 1-acyl-sn-glycerol 3-phosphate(2-) + Dodecanoyl-ACP (n-C12:0ACP) => acyl carrier protein + 1,2-didodecanoyl-sn-glycerol 3-phosphate | cytosol | 2.3.1.51 | ECP030526010_RS16460 | -
DASYN120: CDP-diacylglycerol synthetase (n-C12:0) | CTP + H+ + 1,2-didodecanoyl-sn-glycerol 3-phosphate => CDP-1,2-didodecanoylglycerol + Diphosphate | cytosol | 2.7.7.41 | ECP030526010_RS00825 | -
CDAPPA120: CDP-Diacylglycerol pyrophostatase (n-C12:0) | CDP-1,2-didodecanoylglycerol + H2O => CMP + 2 H+ + 1,2-didodecanoyl-sn-glycerol 3-phosphate | cytosol | 3.6.1.26 | ECP030526010_RS21140 | -
PGSA120: Phosphatidylglycerol synthase (n-C12:0) | CDP-1,2-didodecanoylglycerol + Glycerol 3-phosphate => CMP + H+ + Phosphatidylglycerophosphate (didodecanoyl, n-C12:0) | cytosol | 2.7.8.5 | ECP030526010_RS10540 | -
PGPP120: phosphatidylglycerol phosphate phosphatase (n-C14:0) | H2O + Phosphatidylglycerophosphate (didodecanoyl, n-C12:0) => Phosphatidylglycerol (didodecanoyl, n-C12:0) + phosphate | cytosol | 3.1.3.27 | ECP030526010_RS02530 or ECP030526010_RS06770 | -
PSSA120: Phosphatidylserine syntase (n-C12:0) | CDP-1,2-didodecanoylglycerol + L-serine => CMP + H+ + phosphatidylserine (didodecanoyl, n-C12:0) | cytosol | 2.7.8.8 | ECP030526010_RS14180 | -
PSD120: Phosphatidylserine decarboxylase (n-C12:0) | H+ + phosphatidylserine (didodecanoyl, n-C12:0) => CO2 + phosphatidylethanolamine (didodecanoyl, n-C12:0) | cytosol | 4.1.1.65 | ECP030526010_RS22510 | -
LPLIPAL1A120: Lysophospholipase L1 (2-acylglycerophosphotidate, n-C12:0) | 1-acyl-sn-glycerol 3-phosphate(2-) + H2O => laurate + Glycerol 3-phosphate + H+ | cytosol | 3.1.1.5 | ECP030526010_RS20660 | -
G3PAT140: glycerol-3-phosphate acyltransferase (C14:0) | Glycerol 3-phosphate + Myristoyl-ACP (n-C14:0ACP) => 1-tetradecanoyl-sn-glycerol 3-phosphate + acyl carrier protein | cytosol | 2.3.1.15 | ECP030526010_RS21780 or (ECP030526010_RS05830 and ECP030526010_RS16695) | -
AGPAT140: 1-tetradecanoyl-sn-glycerol 3-phosphate O-acyltransferase (n-C14:0) | 1-tetradecanoyl-sn-glycerol 3-phosphate + Myristoyl-ACP (n-C14:0ACP) => acyl carrier protein + 1,2-ditetradecanoyl-sn-glycerol 3-phosphate | cytosol | 2.3.1.51 | ECP030526010_RS16460 | -
LPLIPAL1A140: Lysophospholipase L1 (2-acylglycerophosphotidate, n-C14:0) | 1-tetradecanoyl-sn-glycerol 3-phosphate + H2O => Glycerol 3-phosphate + H+ + tetradecanoate (n-C14:0) | cytosol | 3.1.1.5 | ECP030526010_RS20660 | -
G3PAT141: glycerol-3-phosphate acyltransferase (C14:1) | Glycerol 3-phosphate + cis-tetradec-7-enoyl-[acyl-carrier protein] (n-C14:1) => 1-tetradec-7-enoyl-sn-glycerol 3-phosphate + acyl carrier protein | cytosol | 2.3.1.15 | ECP030526010_RS21780 or (ECP030526010_RS05830 and ECP030526010_RS16695) | -
AGPAT141: 1-tetradec-7-enoyl-sn-glycerol 3-phosphate O-acyltransferase (n-C14:1) | 1-tetradec-7-enoyl-sn-glycerol 3-phosphate + cis-tetradec-7-enoyl-[acyl-carrier protein] (n-C14:1) => acyl carrier protein + 1,2-ditetradec-7-enoyl-sn-glycerol 3-phosphate | cytosol | 2.3.1.51 | ECP030526010_RS16460 | -
DASYN141: CDP-diacylglycerol synthetase (n-C14:1) | CTP + H+ + 1,2-ditetradec-7-enoyl-sn-glycerol 3-phosphate => CDP-1,2-ditetradec-7-enoylglycerol + Diphosphate | cytosol | 2.7.7.41 | ECP030526010_RS00825 | -
CDAPPA141: CDP-Diacylglycerol pyrophostatase (n-C14:1) | CDP-1,2-ditetradec-7-enoylglycerol + H2O => CMP + 2 H+ + 1,2-ditetradec-7-enoyl-sn-glycerol 3-phosphate | cytosol | 3.6.1.26 | ECP030526010_RS21140 | -
PGSA141: Phosphatidylglycerol synthase (n-C14:1) | CDP-1,2-ditetradec-7-enoylglycerol + Glycerol 3-phosphate => CMP + H+ + Phosphatidylglycerophosphate (ditetradec-7-enoyl, n-C14:1) | cytosol | 2.7.8.5 | ECP030526010_RS10540 | -
PGPP141: phosphatidylglycerol phosphate phosphatase (n-C14:1) | H2O + Phosphatidylglycerophosphate (ditetradec-7-enoyl, n-C14:1) => Phosphatidylglycerol (ditetradec-7-enoyl, n-C14:1) + phosphate | cytosol | 3.1.3.27 | ECP030526010_RS02530 or ECP030526010_RS06770 | -
PSSA141: Phosphatidylserine syntase (n-C14:1) | CDP-1,2-ditetradec-7-enoylglycerol + L-serine => CMP + H+ + phosphatidylserine (ditetradec-7-enoyl, n-C14:1) | cytosol | 2.7.8.8 | ECP030526010_RS14180 | -
PSD141: Phosphatidylserine decarboxylase (n-C14:1) | H+ + phosphatidylserine (ditetradec-7-enoyl, n-C14:1) => CO2 + phosphatidylethanolamine (ditetradec-7-enoyl, n-C14:1) | cytosol | 4.1.1.65 | ECP030526010_RS22510 | -
LPLIPAL1A141: Lysophospholipase L1 (2-acylglycerophosphotidate, n-C14:1) | 1-tetradec-7-enoyl-sn-glycerol 3-phosphate + H2O => Glycerol 3-phosphate + H+ + tetradecenoate (n-C14:1) | cytosol | 3.1.1.5 | ECP030526010_RS20660 | -
G3PAT160: glycerol-3-phosphate acyltransferase (C16:0) | Glycerol 3-phosphate + Palmitoyl-ACP (n-C16:0ACP) => 1-hexadecanoyl-sn-glycerol 3-phosphate + acyl carrier protein | cytosol | 2.3.1.15 | ECP030526010_RS21780 or (ECP030526010_RS05830 and ECP030526010_RS16695) | -
ACOAAGPAT160: palmitoyl-1-acylglycerol-3-phosphate O-acyltransferase | 1-hexadecanoyl-sn-glycerol 3-phosphate + Palmitoyl-CoA (n-C16:0CoA) => CoA + 1,2-dihexadecanoyl-sn-glycerol 3-phosphate | cytosol | 2.3.1.51 | ECP030526010_RS16460 | -
DASYN160: CDP-diacylglycerol synthetase (n-C16:0) | CTP + H+ + 1,2-dihexadecanoyl-sn-glycerol 3-phosphate => CDP-1,2-dihexadecanoylglycerol + Diphosphate | cytosol | 2.7.7.41 | ECP030526010_RS00825 | -
CDAPPA160: CDP-Diacylglycerol pyrophostatase (n-C16:0) | CDP-1,2-dihexadecanoylglycerol + H2O => CMP + 2 H+ + 1,2-dihexadecanoyl-sn-glycerol 3-phosphate | cytosol | 3.6.1.26 | ECP030526010_RS21140 | -
PGSA160: Phosphatidylglycerol synthase (n-C16:0) | CDP-1,2-dihexadecanoylglycerol + Glycerol 3-phosphate => CMP + H+ + Phosphatidylglycerophosphate (dihexadecanoyl, n-C16:0) | cytosol | 2.7.8.5 | ECP030526010_RS10540 | -
PGPP160: phosphatidylglycerol phosphate phosphatase (n-C16:0) | H2O + Phosphatidylglycerophosphate (dihexadecanoyl, n-C16:0) => Phosphatidylglycerol (dihexadecanoyl, n-C16:0) + phosphate | cytosol | 3.1.3.27 | ECP030526010_RS02530 or ECP030526010_RS06770 | -
PSSA160: Phosphatidylserine syntase (n-C16:0) | CDP-1,2-dihexadecanoylglycerol + L-serine => CMP + H+ + phosphatidylserine (dihexadecanoyl, n-C16:0) | cytosol | 2.7.8.8 | ECP030526010_RS14180 | -
PSD160: Phosphatidylserine decarboxylase (n-C16:0) | H+ + phosphatidylserine (dihexadecanoyl, n-C16:0) => CO2 + phosphatidylethanolamine (dihexadecanoyl, n-C16:0) | cytosol | 4.1.1.65 | ECP030526010_RS22510 | -
AGPAT160: 1-hexadecanoyl-sn-glycerol 3-phosphate O-acyltransferase (n-C16:0) | 1-hexadecanoyl-sn-glycerol 3-phosphate + Palmitoyl-ACP (n-C16:0ACP) => acyl carrier protein + 1,2-dihexadecanoyl-sn-glycerol 3-phosphate | cytosol | 2.3.1.51 | ECP030526010_RS16460 | -
LPLIPAL1A160: Lysophospholipase L1 (2-acylglycerophosphotidate, n-C16:0) | 1-hexadecanoyl-sn-glycerol 3-phosphate + H2O => Glycerol 3-phosphate + H+ + Hexadecanoate (n-C16:0) | cytosol | 3.1.1.5 | ECP030526010_RS20660 | -
G3PAT161: glycerol-3-phosphate acyltransferase (C16:1) | Glycerol 3-phosphate + cis-hexadec-9-enoyl-[acyl-carrier protein] (n-C16:1) => 1-hexadec-9-enoyl-sn-glycerol 3-phosphate + acyl carrier protein | cytosol | 2.3.1.15 | ECP030526010_RS21780 or (ECP030526010_RS16695 and ECP030526010_RS05830) | -
AGPAT161: 1-hexadec-7-enoyl-sn-glycerol 3-phosphate O-acyltransferase (n-C16:1) | 1-hexadec-9-enoyl-sn-glycerol 3-phosphate + cis-hexadec-9-enoyl-[acyl-carrier protein] (n-C16:1) => acyl carrier protein + 1,2-dihexadec-9-enoyl-sn-glycerol 3-phosphate | cytosol | 2.3.1.51 | ECP030526010_RS16460 | -
DASYN161: CDP-diacylglycerol synthetase (n-C16:1) | CTP + H+ + 1,2-dihexadec-9-enoyl-sn-glycerol 3-phosphate => CDP-1,2-dihexadec-9-enoylglycerol + Diphosphate | cytosol | 2.7.7.41 | ECP030526010_RS00825 | -
CDAPPA161: CDP-Diacylglycerol pyrophostatase (n-C16:1) | CDP-1,2-dihexadec-9-enoylglycerol + H2O => CMP + 2 H+ + 1,2-dihexadec-9-enoyl-sn-glycerol 3-phosphate | cytosol | 3.6.1.26 | ECP030526010_RS21140 | -
PGSA161: Phosphatidylglycerol synthase (n-C16:1) | CDP-1,2-dihexadec-9-enoylglycerol + Glycerol 3-phosphate => CMP + H+ + Phosphatidylglycerophosphate (dihexadec-9-enoyl, n-C16:1) | cytosol | 2.7.8.5 | ECP030526010_RS10540 | -
PGPP161: phosphatidylglycerol phosphate phosphatase (n-C16:1) | H2O + Phosphatidylglycerophosphate (dihexadec-9-enoyl, n-C16:1) => Phosphatidylglycerol (dihexadec-9-enoyl, n-C16:1) + phosphate | cytosol | 3.1.3.27 | ECP030526010_RS02530 or ECP030526010_RS06770 | -
PSSA161: Phosphatidylserine syntase (n-C16:1) | CDP-1,2-dihexadec-9-enoylglycerol + L-serine => CMP + H+ + phosphatidylserine (dihexadec-9-enoyl, n-C16:1) | cytosol | 2.7.8.8 | ECP030526010_RS14180 | -
PSD161: Phosphatidylserine decarboxylase (n-C16:1) | H+ + phosphatidylserine (dihexadec-9-enoyl, n-C16:1) => CO2 + phosphatidylethanolamine (dihexadec-9enoyl, n-C16:1) | cytosol | 4.1.1.65 | ECP030526010_RS22510 | -
LPLIPAL1A161: Lysophospholipase L1 (2-acylglycerophosphotidate, n-C16:1) | 1-hexadec-9-enoyl-sn-glycerol 3-phosphate + H2O => Glycerol 3-phosphate + H+ + Hexadecenoate (n-C16:1) | cytosol | 3.1.1.5 | ECP030526010_RS20660 | -
G3PAT180: glycerol-3-phosphate acyltransferase (C18:0) | Glycerol 3-phosphate + Octadecanoyl-ACP (n-C18:0ACP) => 1-octadecanoyl-sn-glycerol 3-phosphate + acyl carrier protein | cytosol | 2.3.1.15 | ECP030526010_RS21780 or (ECP030526010_RS05830 and ECP030526010_RS16695) | -
ACOAAGPAT180: stearoyl-1-acylglycerol-3-phosphate O-acyltransferase | 1-octadecanoyl-sn-glycerol 3-phosphate + Stearoyl-CoA (n-C18:0CoA) => CoA + 1,2-dioctadecanoyl-sn-glycerol 3-phosphate | cytosol | 2.3.1.51 | ECP030526010_RS16460 | -
DASYN180: CDP-diacylglycerol synthetase (n-C18:0) | CTP + H+ + 1,2-dioctadecanoyl-sn-glycerol 3-phosphate => CDP-1,2-dioctadecanoylglycerol + Diphosphate | cytosol | 2.7.7.41 | ECP030526010_RS00825 | -
CDAPPA180: CDP-Diacylglycerol pyrophostatase (n-C18:0) | CDP-1,2-dioctadecanoylglycerol + H2O => CMP + 2 H+ + 1,2-dioctadecanoyl-sn-glycerol 3-phosphate | cytosol | 3.6.1.26 | ECP030526010_RS21140 | -
PGSA180: Phosphatidylglycerol synthase (n-C18:0) | CDP-1,2-dioctadecanoylglycerol + Glycerol 3-phosphate => CMP + H+ + Phosphatidylglycerophosphate (dioctadecanoyl, n-C18:0) | cytosol | 2.7.8.5 | ECP030526010_RS10540 | -
PGPP180: phosphatidylglycerol phosphate phosphatase (n-C18:0) | H2O + Phosphatidylglycerophosphate (dioctadecanoyl, n-C18:0) => Phosphatidylglycerol (dioctadecanoyl, n-C18:0) + phosphate | cytosol | 3.1.3.27 | ECP030526010_RS02530 or ECP030526010_RS06770 | -
PSSA180: Phosphatidylserine syntase (n-C18:0) | CDP-1,2-dioctadecanoylglycerol + L-serine => CMP + H+ + phosphatidylserine (dioctadecanoyl, n-C18:0) | cytosol | 2.7.8.8 | ECP030526010_RS14180 | -
PSD180: Phosphatidylserine decarboxylase (n-C18:0) | H+ + phosphatidylserine (dioctadecanoyl, n-C18:0) => CO2 + phosphatidylethanolamine (dioctadecanoyl, n-C18:0) | cytosol | 4.1.1.65 | ECP030526010_RS22510 | -
AGPAT180: 1-octadecanoyl-sn-glycerol 3-phosphate O-acyltransferase (n-C18:0) | 1-octadecanoyl-sn-glycerol 3-phosphate + Octadecanoyl-ACP (n-C18:0ACP) => acyl carrier protein + 1,2-dioctadecanoyl-sn-glycerol 3-phosphate | cytosol | 2.3.1.51 | ECP030526010_RS16460 | -
LPLIPAL1A180: Lysophospholipase L1 (2-acylglycerophosphotidate, n-C18:0) | 1-octadecanoyl-sn-glycerol 3-phosphate + H2O => Glycerol 3-phosphate + H+ + octadecanoate (n-C18:0) | cytosol | 3.1.1.5 | ECP030526010_RS20660 | -
G3PAT181: glycerol-3-phosphate acyltransferase (C18:1) | Glycerol 3-phosphate + cis-octadec-11-enoyl-[acyl-carrier protein] (n-C18:1) => 1-octadec-11-enoyl-sn-glycerol 3-phosphate + acyl carrier protein | cytosol | 2.3.1.15 | ECP030526010_RS21780 or (ECP030526010_RS16695 and ECP030526010_RS05830) | -
AGPAT181: 1-octadec-7-enoyl-sn-glycerol 3-phosphate O-acyltransferase (n-C18:1) | 1-octadec-11-enoyl-sn-glycerol 3-phosphate + cis-octadec-11-enoyl-[acyl-carrier protein] (n-C18:1) => acyl carrier protein + 1,2-dioctadec-11-enoyl-sn-glycerol 3-phosphate | cytosol | 2.3.1.51 | ECP030526010_RS16460 | -
DASYN181: CDP-diacylglycerol synthetase (n-C18:1) | CTP + H+ + 1,2-dioctadec-11-enoyl-sn-glycerol 3-phosphate => CDP-1,2-dioctadec-11-enoylglycerol + Diphosphate | cytosol | 2.7.7.41 | ECP030526010_RS00825 | -
CDAPPA181: CDP-Diacylglycerol pyrophostatase (n-C18:1) | CDP-1,2-dioctadec-11-enoylglycerol + H2O => CMP + 2 H+ + 1,2-dioctadec-11-enoyl-sn-glycerol 3-phosphate | cytosol | 3.6.1.26 | ECP030526010_RS21140 | -
PGSA181: Phosphatidylglycerol synthase (n-C18:1) | CDP-1,2-dioctadec-11-enoylglycerol + Glycerol 3-phosphate => CMP + H+ + Phosphatidylglycerophosphate (dioctadec-11-enoyl, n-C18:1) | cytosol | 2.7.8.5 | ECP030526010_RS10540 | -
PGPP181: phosphatidylglycerol phosphate phosphatase (n-C18:1) | H2O + Phosphatidylglycerophosphate (dioctadec-11-enoyl, n-C18:1) => Phosphatidylglycerol (dioctadec-11-enoyl, n-C18:1) + phosphate | cytosol | 3.1.3.27 | ECP030526010_RS02530 or ECP030526010_RS06770 | -
PSSA181: Phosphatidylserine syntase (n-C18:1) | CDP-1,2-dioctadec-11-enoylglycerol + L-serine => CMP + H+ + phosphatidylserine (dioctadec-11-enoyl, n-C18:1) | cytosol | 2.7.8.8 | ECP030526010_RS14180 | -
PSD181: Phosphatidylserine decarboxylase (n-C18:1) | H+ + phosphatidylserine (dioctadec-11-enoyl, n-C18:1) => CO2 + phosphatidylethanolamine (dioctadec-11-enoyl, n-C18:1) | cytosol | 4.1.1.65 | ECP030526010_RS22510 | -
LPLIPAL1A181: Lysophospholipase L1 (2-acylglycerophosphotidate, n-C18:1) | 1-octadec-11-enoyl-sn-glycerol 3-phosphate + H2O => Glycerol 3-phosphate + H+ + octadecenoate (n-C18:1) | cytosol | 3.1.1.5 | ECP030526010_RS20660 | -
G3PATAI15: anteisopentadecanoyl-glycerol-3-phosphate O-acyltransferase | fa4coa,Anteiso-C15:0 CoA Anteisopentadecanoyl-CoA + Glycerol 3-phosphate + H+ => 1-anteisopentadecanoyl-sn-glycerol 3-phosphate (12-methyl-tetradecanoyl, anteiso-C15) + CoA | cytosol | 2.3.1.15 | ECP030526010_RS21780 or (ECP030526010_RS05830 and ECP030526010_RS16695) | -
ACOAAGPATAI15: anteisopentadecanoyl-1-acylglycerol-3-phosphate O-acyltransferase | 1-anteisopentadecanoyl-sn-glycerol 3-phosphate (12-methyl-tetradecanoyl, anteiso-C15) + fa4coa,Anteiso-C15:0 CoA Anteisopentadecanoyl-CoA => CoA + H+ + 1,2-dianteisopentadecanoyl-sn-glycerol 3-phosphate (12-methyl-tetradecanoyl, anteiso-C15) | cytosol | 2.3.1.51 | ECP030526010_RS16460 | -
DASYNAI15: anteisopentadecanoyl-phosphatidate cytidylyltransferase | CTP + H+ + 1,2-dianteisopentadecanoyl-sn-glycerol 3-phosphate (12-methyl-tetradecanoyl, anteiso-C15) => CDP-1,2-dianteisopentadecanoylglycerol (12-methyl-tetradecanoyl, anteiso-C15) + Diphosphate | cytosol | 2.7.7.41 | ECP030526010_RS00825 | -
PGSAAI15: anteisopentadecanoyl-CDPdiacylglycerolsn-glycerol-3-phosphate 3-phosphatidyltransferase | CDP-1,2-dianteisopentadecanoylglycerol (12-methyl-tetradecanoyl, anteiso-C15) + Glycerol 3-phosphate => CMP + H+ + Phosphatidylglycerophosphate (12-methyl-tetradecanoyl, anteiso-C15) | cytosol | 2.7.8.5 | ECP030526010_RS10540 | -
PGPPAI15: anteisopentadecanoyl-Phosphatidylglycerophosphate phosphohydrolase | H2O + Phosphatidylglycerophosphate (12-methyl-tetradecanoyl, anteiso-C15) => Phosphatidylglycerol (12-methyl-tetradecanoyl, anteiso-C15) + phosphate | cytosol | 3.1.3.27 | ECP030526010_RS02530 or ECP030526010_RS06770 | -
PSSAAI15: anteisopentadecanoyl-CDPdiacylglycerol-serine O-phosphatidyltransferase | CDP-1,2-dianteisopentadecanoylglycerol (12-methyl-tetradecanoyl, anteiso-C15) + L-serine => CMP + H+ + Phosphatidylserine (12-methyl-tetradecanoyl, anteiso-C15) | cytosol | 2.7.8.8 | ECP030526010_RS14180 | -
PSDAI15: anteisopentadecanoyl-phosphatidylserine decarboxylase | H+ + Phosphatidylserine (12-methyl-tetradecanoyl, anteiso-C15) => CO2 + Phosphatidylethanolamine (12-methyl-tetradecanoyl, anteiso-C15) | cytosol | 4.1.1.65 | ECP030526010_RS22510 | -
G3PATAI17: anteisoheptadecanoyl-glycerol-3-phosphate O-acyltransferase | fa12coa,Anteiso-C17:0 CoA Anteisoheptadecanoyl-CoA + Glycerol 3-phosphate => 1-anteisoheptadecanoyl-sn-glycerol 3-phosphate (14-methyl-hexadecanoyl, anteiso-C17) + CoA | cytosol | 2.3.1.15 | ECP030526010_RS21780 or (ECP030526010_RS16695 and ECP030526010_RS05830) | -
ACOAAGPATAI17: anteisoheptadecanoyl-1-acylglycerol-3-phosphate O-acyltransferase | 1-anteisoheptadecanoyl-sn-glycerol 3-phosphate (14-methyl-hexadecanoyl, anteiso-C17) + fa12coa,Anteiso-C17:0 CoA Anteisoheptadecanoyl-CoA => CoA + 1,2-dianteisoheptadecanoyl-sn-glycerol 3-phosphate (14-methyl-hexadecanoyl, anteiso-C17) | cytosol | 2.3.1.51 | ECP030526010_RS16460 | -
DASYNAI17: anteisoheptadecanoyl-phosphatidate cytidylyltransferase | CTP + H+ + 1,2-dianteisoheptadecanoyl-sn-glycerol 3-phosphate (14-methyl-hexadecanoyl, anteiso-C17) => CDP-1,2-dianteisoheptadecanoylglycerol (14-methyl-hexadecanoyl, anteiso-C17) + Diphosphate | cytosol | 2.7.7.41 | ECP030526010_RS00825 | -
PGSAAI17: anteisoheptadecanoyl-CDPdiacylglycerolsn-glycerol-3-phosphate 3-phosphatidyltransferase | CDP-1,2-dianteisoheptadecanoylglycerol (14-methyl-hexadecanoyl, anteiso-C17) + Glycerol 3-phosphate => CMP + H+ + Phosphatidylglycerophosphate (14-methyl-hexadecanoyl, anteiso-C17) | cytosol | 2.7.8.5 | ECP030526010_RS10540 | -